Pseudomonas_aeruginosa_T6313_SEED_model (liaochen1988/Source_code_for_Pseudomonas_Metabolomics_Paper): Retinol metabolism
Organism: Pseudomonas aeruginosa
7 reactions and 9 genes.
The model file names no subsystems; reactions are grouped by the subsystem or pathway that their identifiers have in BiGG, VMH, KEGG or MetaCyc, so a group may be only a fragment of its pathway.

- Palmitoyl-CoA + Retinol <=> CoA + Retinol palmitate in the cytosol_0. Palmitoyl-CoA:retinol O-acyltransferase (EC 2.3.1.76), encoded by fig|287.6629.peg.4896.
- O2 + beta-Carotene <=> 2 Retinal in the cytosol_0. beta-Carotene:oxygen 15,15'-oxidoreductase (bond-cleaving) (EC 1.13.11.63, 1.14.99.36), encoded by fig|287.6629.peg.5009.
- NAD + Retinol <=> NADH + H+ + Retinal in the cytosol_0. Retinol:NAD+ oxidoreductase (EC 1.1.1.1, 1.1.1.105), encoded by fig|287.6629.peg.3170 or fig|287.6629.peg.6414 or fig|287.6629.peg.3586 or fig|287.6629.peg.6164 or fig|287.6629.peg.3458 or fig|287.6629.peg.4569.
- H2O + NAD + Retinal <=> NADH + 2 H+ + Tretin M in the cytosol_0. retinal:NAD+ oxidoreductase (EC 1.2.1.36), encoded by fig|287.6629.peg.1006.
- Retinol + Acyl-CoA <=> CoA + H+ + Retinyl ester in the cytosol_0. Acyl-CoA:retinol O-acyltransferase (EC 2.3.1.76), encoded by fig|287.6629.peg.4896.
- Palmitoyl-CoA + 11-cis-Retinol <=> CoA + 11-cis-Retinyl palmitate in the cytosol_0. Palmitoyl-CoA:retinol O-acyltransferase (EC 2.3.1.76), encoded by fig|287.6629.peg.4896.
- H2O + NAD + 9-cis-Retinal <=> NADH + 2 H+ + 9-cis-Retinoic acid in the cytosol_0. retinal:NAD+ oxidoreductase (EC 1.2.1.36), encoded by fig|287.6629.peg.1006.